Nitrotoluene degradation in Helicobacter pylori oki673
Subsystem of 1382925.3 (emmamglass/reconstructor), a genome-scale metabolic model of Helicobacter pylori oki673. It holds 3 reactions and 2 genes.
The model file names no subsystems; reactions are grouped by the subsystem or pathway that their identifiers have in BiGG, VMH, KEGG or MetaCyc, so a group may be only a fragment of its pathway.
Gene identifiers with a prefix, such as mrs:Murru_2698, appear to be sequence matches in KEGG and can belong to other species.

1. rxn07804, EC 1.-.-.-
   Trinitrotoluene + 2 NADPH + 2 H+ <-> 4-Hydroxylamino-2,6-dinitrotoluene + H2O + 2 NADP  (cytosol)
   Genes: mrs:Murru_2698 or hpq:hp2017_09382

2. rxn07807, EC 1.-.-.-
   2 NADH + 2 H+ + Trinitrotoluene <-> H2O + 2 NAD + 4-Hydroxylamino-2,6-dinitrotoluene  (cytosol)
   Genes: mrs:Murru_2698 or hpq:hp2017_09382

3. rxn07832, EC 1.-.-.-
   2 NADH + 2 H+ + Trinitrotoluene <-> 2-Hydroxylamino-4,6-dinitrotoluene + H2O + 2 NAD  (cytosol)
   Genes: mrs:Murru_2698 or hpq:hp2017_09382

Genes: mrs:Murru_2698, hpq:hp2017_09382